mitTransport in an organism or community that the file does not name
Subsystem of 24hDMCAPerturbationInput (HigherPlantsModelling/Frontiers-in-Plant-Science), a genome-scale metabolic model of an organism or community that the file does not name. It holds 74 reactions.

1. Ser_exp
   Serine [mitochondrion] <-> Serine [d]

2. H2S_mit_trans
   H2S [mitochondrion] <-> H2S [d]

3. DTC_OAA_Cis
   Cisaconitate [d] + Oxaloacetate [mitochondrion] <-> Cisaconitate [mitochondrion] + Oxaloacetate [d]

4. DTC_CitCis
   Cisaconitate [d] + Citrate [mitochondrion] <-> Cisaconitate [mitochondrion] + Citrate [d]

5. DTC_IsoCis
   Cisaconitate [d] + Isocitrate [mitochondrion] <-> Cisaconitate [mitochondrion] + Isocitrate [d]

6. DTC_Oxo_Cisacon
   Cisaconitate [d] + Oxoglutarate [mitochondrion] <-> Cisaconitate [mitochondrion] + Oxoglutarate [d]

7. DTC_MAL_CIS
   Cisaconitate [d] + Malate [mitochondrion] <-> Cisaconitate [mitochondrion] + Malate [d]

8. DTC_Suc_Cisacont
   Cisaconitate [d] + Succinate [mitochondrion] <-> Cisaconitate [mitochondrion] + Succinate [d]

9. DTC_OAA_Succ
   Oxaloacetate [mitochondrion] + Succinate [d] <-> Oxaloacetate [d] + Succinate [mitochondrion]

10. MalOAA_mit
   Malate [d] + Oxaloacetate [mitochondrion] <-> Malate [mitochondrion] + Oxaloacetate [d]

11. DTC_Mal_Suc
   Malate [mitochondrion] + Succinate [d] <-> Malate [d] + Succinate [mitochondrion]

12. DTC_Mal_Oxo
   Malate [mitochondrion] + Oxoglutarate [d] <-> Malate [d] + Oxoglutarate [mitochondrion]

13. DTC_Mal_Cit
   Citrate [d] + Malate [mitochondrion] <-> Citrate [mitochondrion] + Malate [d]

14. DTC_CitOxo
   Citrate [mitochondrion] + Oxoglutarate [d] <-> Citrate [d] + Oxoglutarate [mitochondrion]

15. DTC_CitIso
   Citrate [mitochondrion] + Isocitrate [d] <-> Citrate [d] + Isocitrate [mitochondrion]

16. DTC_OAA_Cit
   Citrate [d] + Oxaloacetate [mitochondrion] <-> Citrate [mitochondrion] + Oxaloacetate [d]

17. DTC_Suc_Cit
   Citrate [d] + Succinate [mitochondrion] <-> Citrate [mitochondrion] + Succinate [d]

18. DTC_Suc_Oxo
   Oxoglutarate [d] + Succinate [mitochondrion] <-> Oxoglutarate [mitochondrion] + Succinate [d]

19. AAT_mit
   Glutamate + Oxaloacetate <-> Aspartate + Oxoglutarate  (mitochondrion)

20. GluAsp_Antiporter_mit
   Aspartate [mitochondrion] + Glutamate [d] -> Aspartate [d] + Glutamate [mitochondrion]

21. GlutamateGln_Trans
   Glutamate [d] + Glutamine [mitochondrion] <-> Glutamate [mitochondrion] + Glutamine [d]

22. DTC_Oxo_Iso
   Isocitrate [d] + Oxoglutarate [mitochondrion] <-> Isocitrate [mitochondrion] + Oxoglutarate [d]

23. DTC_OAA_Isocit
   Isocitrate [d] + Oxaloacetate [mitochondrion] <-> Isocitrate [mitochondrion] + Oxaloacetate [d]

24. DTC_Mal_Isocit
   Isocitrate [d] + Malate [mitochondrion] <-> Isocitrate [mitochondrion] + Malate [d]

25. DTC_Suc_Isocit
   Isocitrate [d] + Succinate [mitochondrion] <-> Isocitrate [mitochondrion] + Succinate [d]

26. Succ_Fum_transport
   Fumarate [d] + Succinate [mitochondrion] <-> Fumarate [mitochondrion] + Succinate [d]

27. Succ_Pi_transport
   Phosphate [d] + Succinate [mitochondrion] <-> Pi [mitochondrion] + Succinate [d]

28. Mal_Pi_trans
   Malate [mitochondrion] + Phosphate [d] <-> Malate [d] + Pi [mitochondrion]

29. DTC_OAA_Oxo
   Oxaloacetate [mitochondrion] + Oxoglutarate [d] <-> Oxaloacetate [d] + Oxoglutarate [mitochondrion]

30. OAA_Pi_trans
   Oxaloacetate [mitochondrion] + Phosphate [d] <-> Oxaloacetate [d] + Pi [mitochondrion]

31. Pyruvate_to_mit
   Pyruvate [d] -> Pyruvate [mitochondrion]

32. Formate_Transp
   Formate [mitochondrion] <-> Formate [d]

33. THF_Transp
   THF [d] <-> THF [mitochondrion]

34. Glycine_per_mit
   Glycine [compartment p] <-> Glycine [mitochondrion]

35. Gly_exp
   Glycine [mitochondrion] <-> Glycine [d]

36. Nitrite_transport
   NO2 [cytosol] <-> NO2 [d]

37. Pitrans
   Phosphate [d] <-> Pi [mitochondrion]

38. Ser_exp_night
   Serine [mitochondrion] <-> Serine [nucleus]

39. H2S_mit_trans_night
   H2S [mitochondrion] <-> H2S [nucleus]

40. DTC_OAA_Cis_night
   Cisaconitate [nucleus] + Oxaloacetate [mitochondrion] <-> Cisaconitate [mitochondrion] + Oxaloacetate [nucleus]

41. DTC_CitCis_night
   Cisaconitate [nucleus] + Citrate [mitochondrion] <-> Cisaconitate [mitochondrion] + Citrate [nucleus]

42. DTC_IsoCis_night
   Cisaconitate [nucleus] + Isocitrate [mitochondrion] <-> Cisaconitate [mitochondrion] + Isocitrate [nucleus]

43. DTC_Oxo_Cisacon_night
   Cisaconitate [nucleus] + Oxoglutarate [mitochondrion] <-> Cisaconitate [mitochondrion] + Oxoglutarate [nucleus]

44. DTC_MAL_CIS_night
   Cisaconitate [nucleus] + Malate [mitochondrion] <-> Cisaconitate [mitochondrion] + Malate [nucleus]

45. DTC_Suc_Cisacont_night
   Cisaconitate [nucleus] + Succinate [mitochondrion] <-> Cisaconitate [mitochondrion] + Succinate [nucleus]

46. DTC_OAA_Succ_night
   Oxaloacetate [mitochondrion] + Succinate [nucleus] <-> Oxaloacetate [nucleus] + Succinate [mitochondrion]

47. MalOAA_mit_night
   Malate [nucleus] + Oxaloacetate [mitochondrion] <-> Malate [mitochondrion] + Oxaloacetate [nucleus]

48. DTC_Mal_Suc_night
   Malate [mitochondrion] + Succinate [nucleus] <-> Malate [nucleus] + Succinate [mitochondrion]

49. DTC_Mal_Oxo_night
   Malate [mitochondrion] + Oxoglutarate [nucleus] <-> Malate [nucleus] + Oxoglutarate [mitochondrion]

50. DTC_Mal_Cit_night
   Citrate [nucleus] + Malate [mitochondrion] <-> Citrate [mitochondrion] + Malate [nucleus]

51. DTC_CitOxo_night
   Citrate [mitochondrion] + Oxoglutarate [nucleus] <-> Citrate [nucleus] + Oxoglutarate [mitochondrion]

52. DTC_CitIso_night
   Citrate [mitochondrion] + Isocitrate [nucleus] <-> Citrate [nucleus] + Isocitrate [mitochondrion]

53. DTC_OAA_Cit_night
   Citrate [nucleus] + Oxaloacetate [mitochondrion] <-> Citrate [mitochondrion] + Oxaloacetate [nucleus]

54. DTC_Suc_Cit_night
   Citrate [nucleus] + Succinate [mitochondrion] <-> Citrate [mitochondrion] + Succinate [nucleus]

55. DTC_Suc_Oxo_night
   Oxoglutarate [nucleus] + Succinate [mitochondrion] <-> Oxoglutarate [mitochondrion] + Succinate [nucleus]

56. AAT_mit_night
   Glutamate + Oxaloacetate <-> Aspartate + Oxoglutarate  (mitochondrion)

57. GluAsp_Antiporter_mit_night
   Aspartate [mitochondrion] + Glutamate [nucleus] -> Aspartate [nucleus] + Glutamate [mitochondrion]

58. GlutamateGln_Trans_night
   Glutamate [nucleus] + Glutamine [mitochondrion] <-> Glutamate [mitochondrion] + Glutamine [nucleus]

59. DTC_Oxo_Iso_night
   Isocitrate [nucleus] + Oxoglutarate [mitochondrion] <-> Isocitrate [mitochondrion] + Oxoglutarate [nucleus]

60. DTC_OAA_Isocit_night
   Isocitrate [nucleus] + Oxaloacetate [mitochondrion] <-> Isocitrate [mitochondrion] + Oxaloacetate [nucleus]

61. DTC_Mal_Isocit_night
   Isocitrate [nucleus] + Malate [mitochondrion] <-> Isocitrate [mitochondrion] + Malate [nucleus]

62. DTC_Suc_Isocit_night
   Isocitrate [nucleus] + Succinate [mitochondrion] <-> Isocitrate [mitochondrion] + Succinate [nucleus]

63. Succ_Fum_transport_night
   Fumarate [nucleus] + Succinate [mitochondrion] <-> Fumarate [mitochondrion] + Succinate [nucleus]

64. Succ_Pi_transport_night
   Phosphate [nucleus] + Succinate [mitochondrion] <-> Pi [mitochondrion] + Succinate [nucleus]

65. Mal_Pi_trans_night
   Malate [mitochondrion] + Phosphate [nucleus] <-> Malate [nucleus] + Pi [mitochondrion]

66. DTC_OAA_Oxo_night
   Oxaloacetate [mitochondrion] + Oxoglutarate [nucleus] <-> Oxaloacetate [nucleus] + Oxoglutarate [mitochondrion]

67. OAA_Pi_trans_night
   Oxaloacetate [mitochondrion] + Phosphate [nucleus] <-> Oxaloacetate [nucleus] + Pi [mitochondrion]

68. Pyruvate_to_mit_night
   Pyruvate [nucleus] -> Pyruvate [mitochondrion]

69. Formate_Transp_night
   Formate [mitochondrion] <-> Formate [nucleus]

70. THF_Transp_night
   THF [nucleus] <-> THF [mitochondrion]

71. Glycine_per_mit_night
   Glycine [compartment p] <-> Glycine [mitochondrion]

72. Gly_exp_night
   Glycine [mitochondrion] <-> Glycine [nucleus]

73. Nitrite_transport_night
   NO2 [cytosol] <-> NO2 [nucleus]

74. Pitrans_night
   Phosphate [nucleus] <-> Pi [mitochondrion]